Cardiolipin Biosynthesis CL(i-14:0/i-12:0/18:2(9Z,11Z)/a-21:0) (SMP0061651, PW062603)

Organism: Homo sapiens
Category: Metabolite Pathway / Disease

Description:
Cardiolipin (CL) is an important component of the inner mitochondrial membrane where it constitutes about 20% of the total lipid composition. It is essential for the optimal function of numerous enzymes that are involved in mitochondrial energy metabolism. (Wikipedia) Cardiolipin biosynthesis occurs mainly in the mitochondria, but there also exists an alternative synthesis route for CDP-diacylglycerol that takes place in the endoplasmic reticulum. This second route may supplement this pathway. All membrane-localized enzymes are coloured dark green in the image. First, dihydroxyacetone phosphate (or glycerone phosphate) from glycolysis is used by the cytosolic enzyme glycerol-3-phosphate dehydrogenase [NAD(+)] to synthesize sn-glycerol 3-phosphate. Second, the mitochondrial outer membrane enzyme glycerol-3-phosphate acyltransferase esterifies an acyl-group to the sn-1 position of sn-glycerol 3-phosphate to form 1-acyl-sn-glycerol 3-phosphate (lysophosphatidic acid or LPA). Third, the enzyme 1-acyl-sn-glycerol-3-phosphate acyltransferase converts LPA into phosphatidic acid (PA or 1,2-diacyl-sn-glycerol 3-phosphate) by esterifying an acyl-group to the sn-2 position of the glycerol backbone. PA is then transferred to the inner mitochondrial membrane to continue cardiolipin synthesis. Fourth, magnesium-dependent phosphatidate cytidylyltransferase catalyzes the conversion of PA into CDP-diacylglycerol. Fifth, CDP-diacylglycerol--glycerol-3-phosphate 3-phosphatidyltransferase synthesizes phosphatidylglycerophosphate (PGP). Sixth, phosphatidylglycerophosphatase and protein-tyrosine phosphatase dephosphorylates PGP to form phosphatidylglycerol (PG). Last, cardiolipin synthase catalyzes the synthesis of cardiolipin by transferring a phosphatidyl group from a second CDP-diacylglycerol to PG. It requires a divalent metal cation cofactor. Newly synthesized cardiolipins undergo remodeling, a process carried out by the enzyme tafazzin. A mutated tafazzin gene disrupts this post-synthetic remodeling and causes Barth syndrome (BTHS), an X-linked human disease (PMID: 16973164). BTHS patients seem to lack acyl specificity and consequently, many potential cardiolipin species can exist (PMID: 16226238).

Reactions:
1. NADH + Dihydroxyacetone phosphate + Hydrogen Ion => NAD + Glycerol 3-phosphate; enzyme: Glycerol-3-phosphate dehydrogenase [NAD(+)], cytoplasmic (GPD1)
2. Isotetradecanoyl-CoA + Glycerol 3-phosphate => Coenzyme A + LPA(i-14:0/0:0); enzyme: Glycerol-3-phosphate acyltransferase 1, mitochondrial (GPAM)
3. LPA(i-14:0/0:0) + Isododecanoyl-CoA => Coenzyme A + PA(i-14:0/i-12:0); enzyme: 1-acyl-sn-glycerol-3-phosphate acyltransferase epsilon (AGPAT5)
4. PA(i-14:0/i-12:0) + Cytidine triphosphate => CDP-DG(i-14:0/i-12:0) + Pyrophosphate; enzyme: Phosphatidate cytidylyltransferase 2 (CDS2); EC 2.7.7.41
5. CDP-DG(i-14:0/i-12:0) + Glycerol 3-phosphate => Cytidine monophosphate + PGP(i-14:0/i-12:0); enzyme: CDP-diacylglycerol--glycerol-3-phosphate 3-phosphatidyltransferase, mitochondrial (PGS1); EC 2.7.8.5
6. Water + PGP(i-14:0/i-12:0) => PG(i-14:0/i-12:0) + Phosphate; enzyme: Phosphatidylglycerophosphatase and protein-tyrosine phosphatase 1 (PTPMT1)
7. PG(i-14:0/i-12:0) + CDP-DG(18:2(9Z,11Z)/a-21:0) => Cytidine monophosphate + CL(i-14:0/i-12:0/18:2(9Z,11Z)/a-21:0); enzyme: Cardiolipin synthase (CRLS1)

Linked pathways:
Glycolysis via Dihydroxyacetone phosphate

Proteins:
Phosphatidate cytidylyltransferase 2 (CDS2, O95674); Cardiolipin synthase (CRLS1, Q9UJA2); CDP-diacylglycerol--glycerol-3-phosphate 3-phosphatidyltransferase, mitochondrial (PGS1, Q32NB8); Glycerol-3-phosphate acyltransferase 1, mitochondrial (GPAM, Q9HCL2); Glycerol-3-phosphate dehydrogenase [NAD(+)], cytoplasmic (GPD1, P21695); Phosphatidylglycerophosphatase and protein-tyrosine phosphatase 1 (PTPMT1, Q8WUK0); 1-acyl-sn-glycerol-3-phosphate acyltransferase epsilon (AGPAT5, Q9NUQ2)

Metabolites:
CDP-DG(18:2(9Z,11Z)/a-21:0); CDP-DG(i-14:0/i-12:0); CL(i-14:0/i-12:0/18:2(9Z,11Z)/a-21:0); Coenzyme A; Cytidine monophosphate; Cytidine triphosphate; Dihydroxyacetone phosphate; Glycerol 3-phosphate; Hydrogen Ion; Isododecanoyl-CoA; Isotetradecanoyl-CoA; LPA(i-14:0/0:0); NAD; NADH; PA(i-14:0/i-12:0); PG(i-14:0/i-12:0); PGP(i-14:0/i-12:0); Phosphate; Pyrophosphate; Water

References:
PMID 16678169, PMID 21173190, PMID 22409430, PMID 18238778, PMID 16460752, PMID 24549054, PMID 7772607, PMID 14702039, PMID 17974005